Valine, leucine and isoleucine degradation in Lactiplantibacillus plantarum
Subsystem of Lactobacillus plantarum strain P62 (Tjmoutinho/Lactobacillus), a genome-scale metabolic model of Lactiplantibacillus plantarum. It holds 3 reactions and 1 gene.
The model file names no subsystems; reactions are grouped by the subsystem or pathway that their identifiers have in BiGG, VMH, KEGG or MetaCyc, so a group may be only a fragment of its pathway.

reaction | equation | compartment | EC | gene rule | PMID
rxn01575_c: L-Isoleucine:2-oxoglutarate aminotransferase | 2-Oxoglutarate + L-Isoleucine <-> L-Glutamate + 3MOP | cytosol | 2.6.1.42 | 1590_._331_._peg_._1737 | -
rxn00903_c: L-Valine:2-oxoglutarate aminotransferase | 2-Oxoglutarate + L-Valine <-> L-Glutamate + 3-Methyl-2-oxobutanoate | cytosol | 2.6.1.42, 2.6.1.6 | 1590_._331_._peg_._1737 | -
rxn00806_c: L-Leucine:2-oxoglutarate aminotransferase | 2-Oxoglutarate + L-Leucine <-> L-Glutamate + 4MOP | cytosol | 2.6.1.42, 2.6.1.6, 2.6.1.67 | 1590_._331_._peg_._1737 | -